# Biosynthesis of cofactors - Edwardsiella piscicida EIB202 (part 1 of 2)
KEGG pathway etr01240
Organism: Edwardsiella piscicida EIB202 (Prokaryotes > Bacteria > Enterobacteria > Edwardsiella)
Genes are placed on KEGG's reference pathway by orthology. The organism may not use every step.
Class: Pathway map

[Heme biosynthesis, plants and bacteria, glutamate => heme (module M00121, complete in this genome)]
(1) L-Glutamate => L-Glutamyl-tRNA(Glu). tRNA(Glu) + L-Glutamate + ATP <=> L-Glutamyl-tRNA(Glu) + Diphosphate + AMP (R05578, EC 6.1.1.17). Catalysed by glutamyl-tRNA synthetase: gltX (ETAE_1139).
(2) L-Glutamyl-tRNA(Glu) => (S)-4-Amino-5-oxopentanoate. L-Glutamyl-tRNA(Glu) + NADPH + H+ <=> (S)-4-Amino-5-oxopentanoate + tRNA(Glu) + NADP+ (R04109, EC 1.2.1.70). Catalysed by glutamyl-tRNA reductase: ETAE_1405.
(3) (S)-4-Amino-5-oxopentanoate => 5-Aminolevulinate. 5-Aminolevulinate <=> (S)-4-Amino-5-oxopentanoate (R02272, EC 5.4.3.8). Catalysed by glutamate-1-semialdehyde 2,1-aminomutase: ETAE_2778.
(4) 5-Aminolevulinate => Porphobilinogen. 2 5-Aminolevulinate <=> Porphobilinogen + 2 H2O (R00036, EC 4.2.1.24). Catalysed by porphobilinogen synthase: hemB (ETAE_0154).
(5) Porphobilinogen => Hydroxymethylbilane. 4 Porphobilinogen + H2O <=> Hydroxymethylbilane + 4 Ammonia (R00084, EC 2.5.1.61). Catalysed by hydroxymethylbilane synthase: hemC (ETAE_0118).
(6) Hydroxymethylbilane => Uroporphyrinogen III. Hydroxymethylbilane <=> Uroporphyrinogen III + H2O (R03165, EC 4.2.1.75). Catalysed by uroporphyrinogen-III synthase: hemD (ETAE_0117).
(7) Uroporphyrinogen III => Coproporphyrinogen III. Uroporphyrinogen III <=> Coproporphyrinogen III + 4 CO2 (R03197, EC 4.1.1.37). Catalysed by uroporphyrinogen decarboxylase: hemE (ETAE_0180).
(8) Coproporphyrinogen III => Protoporphyrinogen IX. Coproporphyrinogen III + Oxygen <=> Protoporphyrinogen IX + 2 CO2 + 2 H2O (R03220, EC 1.3.3.3). Catalysed by coproporphyrinogen III oxidase: ETAE_1125. Alternatively: Coproporphyrinogen III + 2 S-Adenosyl-L-methionine <=> Protoporphyrinogen IX + 2 CO2 + 2 L-Methionine + 2 5'-Deoxyadenosine (R06895, EC 1.3.98.3). Catalysed by oxygen-independent coproporphyrinogen III oxidase: hemN2 (ETAE_3498).
(9) Protoporphyrinogen IX => Protoporphyrin. Protoporphyrinogen IX + 3 Quinone <=> Protoporphyrin + 3 Hydroquinone (R09489, EC 1.3.5.3). Catalysed by menaquinone-dependent protoporphyrinogen oxidase: hemG (ETAE_0162).
(10) Protoporphyrin => Heme. Protoporphyrin + Fe2+ <=> Heme + 2 H+ (R00310, EC 4.98.1.1). Catalysed by protoporphyrin/coproporphyrin ferrochelatase: hemH (ETAE_1026).

[Cobalamin biosynthesis, cobyrinate a,c-diamide => cobalamin (module M00122, complete in this genome)]
(1) Cob(II)yrinate a,c diamide => Adenosyl cobyrinate a,c diamide. 2 ATP + 2 Cob(II)yrinate a,c diamide + [Reduced NADPH---hemoprotein reductase] <=> 2 Triphosphate + 2 Adenosyl cobyrinate a,c diamide + [Oxidized NADPH---hemoprotein reductase] (R12184, EC 2.5.1.17). Catalysed by cob(I)alamin adenosyltransferase: btuR (ETAE_1548).
(2) Adenosyl cobyrinate a,c diamide => Adenosyl cobyrinate hexaamide. Adenosyl cobyrinate a,c diamide + 4 L-Glutamine + 4 ATP + 4 H2O <=> Adenosyl cobyrinate hexaamide + 4 L-Glutamate + 4 Orthophosphate + 4 ADP (R05225, EC 6.3.5.10). Catalysed by adenosylcobyric acid synthase: cbiP1 (ETAE_1848), cbiP2 (ETAE_1989).
(3) Adenosyl cobyrinate hexaamide => Adenosyl cobinamide. ATP + Adenosyl cobyrinate hexaamide + (R)-1-Aminopropan-2-ol <=> ADP + Orthophosphate + Adenosyl cobinamide (R07302, EC 6.3.1.10). Catalysed by adenosylcobinamide-phosphate synthase: cbiB (ETAE_2003).
(4) Adenosyl cobinamide => Adenosyl cobinamide phosphate. Adenosyl cobinamide + ATP <=> Adenosyl cobinamide phosphate + ADP (R05221, EC 2.7.1.156). Catalysed by adenosylcobinamide kinase / adenosylcobinamide-phosphate guanylyltransferase: cobU (ETAE_1988). Alternatively: Adenosyl cobinamide + GTP <=> Adenosyl cobinamide phosphate + GDP (R06558, EC 2.7.1.156). Catalysed by adenosylcobinamide kinase / adenosylcobinamide-phosphate guanylyltransferase: cobU.
Alternative to steps 3-4: Adenosyl cobyrinate hexaamide => Adenosyl cobinamide phosphate. Adenosyl cobyrinate hexaamide + D-1-Aminopropan-2-ol O-phosphate + ATP <=> Adenosyl cobinamide phosphate + ADP + Orthophosphate (R06529, EC 6.3.1.10). Catalysed by adenosylcobinamide-phosphate synthase: cbiB.
(5) Adenosyl cobinamide phosphate => Adenosine-GDP-cobinamide. Adenosyl cobinamide phosphate + GTP <=> Adenosine-GDP-cobinamide + Diphosphate (R05222, EC 2.7.7.62). Catalysed by adenosylcobinamide kinase / adenosylcobinamide-phosphate guanylyltransferase: cobU.
(6) New starting compound: Dimethylbenzimidazole => N1-(5-Phospho-alpha-D-ribosyl)-5,6-dimethylbenzimidazole. Nicotinate D-ribonucleotide + Dimethylbenzimidazole <=> Nicotinate + N1-(5-Phospho-alpha-D-ribosyl)-5,6-dimethylbenzimidazole + H+ (R04148, EC 2.4.2.21). Catalysed by nicotinate-nucleotide--dimethylbenzimidazole phosphoribosyltransferase: cobT (ETAE_1847).
(7) N1-(5-Phospho-alpha-D-ribosyl)-5,6-dimethylbenzimidazole => alpha-Ribazole. N1-(5-Phospho-alpha-D-ribosyl)-5,6-dimethylbenzimidazole + H2O <=> alpha-Ribazole + Orthophosphate (R04594, EC 3.1.3.73). Catalysed by alpha-ribazole phosphatase: phpB (ETAE_1547).
(8) Adenosine-GDP-cobinamide + alpha-Ribazole => Cobamide coenzyme. Cobamide coenzyme + GMP <=> Adenosine-GDP-cobinamide + alpha-Ribazole (R05223, EC 2.7.8.26). Catalysed by adenosylcobinamide-GDP ribazoletransferase: cobS (ETAE_1546).

[Riboflavin biosynthesis, plants and bacteria, GTP => riboflavin/FMN/FAD (module M00125, complete in this genome)]
(1) GTP => 2,5-Diamino-6-(5-phospho-D-ribosylamino)pyrimidin-4(3H)-one. GTP + 4 H2O <=> Formate + 2,5-Diamino-6-(5-phospho-D-ribosylamino)pyrimidin-4(3H)-one + 2 Orthophosphate (R00425, EC 3.5.4.25). Catalysed by GTP cyclohydrolase II: ETAE_2086.
(2) 2,5-Diamino-6-(5-phospho-D-ribosylamino)pyrimidin-4(3H)-one => 5-Amino-6-(5'-phosphoribosylamino)uracil. 2,5-Diamino-6-(5-phospho-D-ribosylamino)pyrimidin-4(3H)-one + H2O <=> 5-Amino-6-(5'-phosphoribosylamino)uracil + Ammonia (R03459, EC 3.5.4.26). Catalysed by diaminohydroxyphosphoribosylaminopyrimidine deaminase / 5-amino-6-(5-phosphoribosylamino)uracil reductase: ribD (ETAE_0974).
(3) 5-Amino-6-(5'-phosphoribosylamino)uracil => 5-Amino-6-(5'-phospho-D-ribitylamino)uracil. 5-Amino-6-(5'-phospho-D-ribitylamino)uracil + NADP+ <=> 5-Amino-6-(5'-phosphoribosylamino)uracil + NADPH + H+ (R03458, EC 1.1.1.193). Catalysed by diaminohydroxyphosphoribosylaminopyrimidine deaminase / 5-amino-6-(5-phosphoribosylamino)uracil reductase: ribD.
(4) 5-Amino-6-(5'-phospho-D-ribitylamino)uracil => 5-Amino-6-(1-D-ribitylamino)uracil. 5-Amino-6-(5'-phospho-D-ribitylamino)uracil + H2O <=> 5-Amino-6-(1-D-ribitylamino)uracil + Orthophosphate (R07280, EC 3.1.3.104). Catalysed by FMN hydrolase / 5-amino-6-(5-phospho-D-ribitylamino)uracil phosphatase: ETAE_0125.
(5) New starting compound: D-Ribulose 5-phosphate => L-3,4-Dihydroxybutan-2-one 4-phosphate. D-Ribulose 5-phosphate <=> L-3,4-Dihydroxybutan-2-one 4-phosphate + Formate (R07281, EC 4.1.99.12). Catalysed by 3,4-dihydroxy 2-butanone 4-phosphate synthase: ribB (ETAE_0472).
(6) 5-Amino-6-(1-D-ribitylamino)uracil + L-3,4-Dihydroxybutan-2-one 4-phosphate => 6,7-Dimethyl-8-(D-ribityl)lumazine. 5-Amino-6-(1-D-ribitylamino)uracil + L-3,4-Dihydroxybutan-2-one 4-phosphate <=> 6,7-Dimethyl-8-(D-ribityl)lumazine + 2 H2O + Orthophosphate (R04457, EC 2.5.1.78). Catalysed by 6,7-dimethyl-8-ribityllumazine synthase: ribH (ETAE_0975).
(7) 6,7-Dimethyl-8-(D-ribityl)lumazine => Riboflavin. 2 6,7-Dimethyl-8-(D-ribityl)lumazine <=> Riboflavin + 5-Amino-6-(1-D-ribitylamino)uracil (R00066, EC 2.5.1.9). Catalysed by riboflavin synthase: ribC (ETAE_1565).
(8) Riboflavin => FMN. ATP + Riboflavin <=> ADP + FMN (R00549, EC 2.7.1.26). Catalysed by riboflavin kinase / FMN adenylyltransferase: ribF (ETAE_0581).
(9) FMN => FAD. ATP + FMN <=> Diphosphate + FAD (R00161, EC 2.7.7.2). Catalysed by riboflavin kinase / FMN adenylyltransferase: ribF.

[Menaquinone biosynthesis, chorismate (+ polyprenyl-PP) => menaquinol (module M00116, complete in this genome)]
(1) Chorismate <=> Isochorismate (R01717, EC 5.4.4.2). Catalysed by menaquinone-specific isochorismate synthase: menF (ETAE_2359).
(2) Isochorismate => 2-Succinyl-5-enolpyruvyl-6-hydroxy-3-cyclohexene-1-carboxylate. Isochorismate + 2-Oxoglutarate <=> 2-Succinyl-5-enolpyruvyl-6-hydroxy-3-cyclohexene-1-carboxylate + CO2 (R08165, EC 2.2.1.9). Catalysed by 2-succinyl-5-enolpyruvyl-6-hydroxy-3-cyclohexene-1-carboxylate synthase: menD (ETAE_2358).
(3) 2-Succinyl-5-enolpyruvyl-6-hydroxy-3-cyclohexene-1-carboxylate => (1R,6R)-6-Hydroxy-2-succinylcyclohexa-2,4-diene-1-carboxylate. 2-Succinyl-5-enolpyruvyl-6-hydroxy-3-cyclohexene-1-carboxylate <=> (1R,6R)-6-Hydroxy-2-succinylcyclohexa-2,4-diene-1-carboxylate + Pyruvate (R08166, EC 4.2.99.20). Catalysed by 2-succinyl-6-hydroxy-2,4-cyclohexadiene-1-carboxylate synthase: yfbB (ETAE_2357).
(4) (1R,6R)-6-Hydroxy-2-succinylcyclohexa-2,4-diene-1-carboxylate => 2-Succinylbenzoate. 2-Succinylbenzoate + H2O <=> (1R,6R)-6-Hydroxy-2-succinylcyclohexa-2,4-diene-1-carboxylate (R04031, EC 4.2.1.113). Catalysed by o-succinylbenzoate synthase: menC (ETAE_2355).
(5) 2-Succinylbenzoate => 2-Succinylbenzoyl-CoA. ATP + 2-Succinylbenzoate + CoA <=> AMP + Diphosphate + 2-Succinylbenzoyl-CoA (R04030, EC 6.2.1.26). Catalysed by o-succinylbenzoate---CoA ligase: menE (ETAE_2354).
(6) 2-Succinylbenzoyl-CoA => 1,4-Dihydroxy-2-naphthoyl-CoA. 2-Succinylbenzoyl-CoA <=> 1,4-Dihydroxy-2-naphthoyl-CoA + H2O (R07263, EC 4.1.3.36). Catalysed by naphthoate synthase: menB (ETAE_2356).
(7) 1,4-Dihydroxy-2-naphthoyl-CoA => 1,4-Dihydroxy-2-naphthoate. 1,4-Dihydroxy-2-naphthoyl-CoA + H2O <=> 1,4-Dihydroxy-2-naphthoate + CoA (R07262, EC 3.1.2.28). Catalysed by 1,4-dihydroxy-2-naphthoyl-CoA hydrolase: ETAE_1783.
(8) 1,4-Dihydroxy-2-naphthoate + all-trans-Polyprenyl diphosphate => Demethylmenaquinol. all-trans-Polyprenyl diphosphate + 1,4-Dihydroxy-2-naphthoate <=> Demethylmenaquinol + Diphosphate + CO2 (R10757, EC 2.5.1.74). Catalysed by 1,4-dihydroxy-2-naphthoate polyprenyltransferase: menA (ETAE_3438).
(9) Demethylmenaquinol => Menaquinol. Demethylmenaquinol + S-Adenosyl-L-methionine <=> Menaquinol + S-Adenosyl-L-homocysteine (R09736, EC 2.1.1.163). Catalysed by demethylmenaquinone methyltransferase / 2-methoxy-6-polyprenyl-1,4-benzoquinol methylase: ubiE (ETAE_0147).

[Ubiquinone biosynthesis, prokaryotes, chorismate (+ polyprenyl-PP) => ubiquinol (module M00117, complete in this genome)]
(1) Chorismate <=> 4-Hydroxybenzoate. 4-Hydroxybenzoate + Pyruvate <=> Chorismate (R01302, EC 4.1.3.40). Catalysed by chorismate lyase: ubiC (ETAE_0216).
(2) 4-Hydroxybenzoate + all-trans-Polyprenyl diphosphate => 4-Hydroxy-3-polyprenylbenzoate. all-trans-Polyprenyl diphosphate + 4-Hydroxybenzoate <=> 4-Hydroxy-3-polyprenylbenzoate + Diphosphate (R05000, EC 2.5.1.39). Catalysed by 4-hydroxybenzoate polyprenyltransferase: ubiA (ETAE_0217).
(3) 4-Hydroxy-3-polyprenylbenzoate => 2-Polyprenylphenol. 2-Polyprenylphenol + CO2 <=> 4-Hydroxy-3-polyprenylbenzoate (R04985, EC 4.1.1.98). Catalysed by 4-hydroxy-3-polyprenylbenzoate decarboxylase: ubiD (ETAE_0157); flavin prenyltransferase: ETAE_2408.
(4) 2-Polyprenylphenol => 2-Polyprenyl-6-hydroxyphenol. 2-Polyprenylphenol + NADPH + H+ + Oxygen <=> 2-Polyprenyl-6-hydroxyphenol + NADP+ + H2O (R08768, EC 1.14.13.240). Catalysed by 2-polyprenylphenol 6-hydroxylase: ETAE_2943.
(5) 2-Polyprenyl-6-hydroxyphenol => 2-Polyprenyl-6-methoxyphenol. 2-Polyprenyl-6-hydroxyphenol + S-Adenosyl-L-methionine <=> 2-Polyprenyl-6-methoxyphenol + S-Adenosyl-L-homocysteine (R08769, EC 2.1.1.222). Catalysed by 2-polyprenyl-6-hydroxyphenyl methylase / 3-demethylubiquinone-9 3-methyltransferase: ubiG (ETAE_2337).
(6) 2-Polyprenyl-6-methoxyphenol => 2-Methoxy-6-all-trans-polyprenyl-1,4-benzoquinol. 2-Polyprenyl-6-methoxyphenol + Oxygen <=> 2-Methoxy-6-all-trans-polyprenyl-1,4-benzoquinol + H2O (R12658, EC 1.14.13.-). Catalysed by 2-octaprenyl-6-methoxyphenol hydroxylase: ETAE_2944.
(7) 2-Methoxy-6-all-trans-polyprenyl-1,4-benzoquinol => 5-Methoxy-2-methyl-3-(all-trans-polyprenyl)benzene-1,4-diol. S-Adenosyl-L-methionine + 2-Methoxy-6-all-trans-polyprenyl-1,4-benzoquinol <=> S-Adenosyl-L-homocysteine + 5-Methoxy-2-methyl-3-(all-trans-polyprenyl)benzene-1,4-diol (R09737, EC 2.1.1.201). Catalysed by demethylmenaquinone methyltransferase / 2-methoxy-6-polyprenyl-1,4-benzoquinol methylase: ubiE.
(8) 5-Methoxy-2-methyl-3-(all-trans-polyprenyl)benzene-1,4-diol => 3-Demethylubiquinol. 5-Methoxy-2-methyl-3-(all-trans-polyprenyl)benzene-1,4-diol + Reduced acceptor + Oxygen <=> 3-Demethylubiquinol + Acceptor + H2O (R12067, EC 1.14.99.60). Catalysed by 3-demethoxyubiquinol 3-hydroxylase: ubiF (ETAE_2624).
(9) 3-Demethylubiquinol => Ubiquinol. S-Adenosyl-L-methionine + 3-Demethylubiquinol <=> S-Adenosyl-L-homocysteine + Ubiquinol (R12657, EC 2.1.1.64). Catalysed by 2-polyprenyl-6-hydroxyphenyl methylase / 3-demethylubiquinone-9 3-methyltransferase: ubiG.

[Tetrahydrofolate biosynthesis, GTP => THF (module M00126, complete in this genome)]
(1) GTP => Formamidopyrimidine nucleoside triphosphate. GTP + H2O <=> Formamidopyrimidine nucleoside triphosphate (R00428, EC 3.5.4.16). Catalysed by GTP cyclohydrolase IA: folE (ETAE_1155).
(2) Formamidopyrimidine nucleoside triphosphate => 2,5-Diaminopyrimidine nucleoside triphosphate. Formamidopyrimidine nucleoside triphosphate + H2O <=> 2,5-Diaminopyrimidine nucleoside triphosphate + Formate (R05046, EC 3.5.4.16). Catalysed by GTP cyclohydrolase IA: folE.
(3) 2,5-Diaminopyrimidine nucleoside triphosphate <=> 2,5-Diamino-6-(5'-triphosphoryl-3',4'-trihydroxy-2'-oxopentyl)-amino-4-oxopyrimidine (R05048, EC 3.5.4.16). Catalysed by GTP cyclohydrolase IA: folE.
(4) 2,5-Diamino-6-(5'-triphosphoryl-3',4'-trihydroxy-2'-oxopentyl)-amino-4-oxopyrimidine => 7,8-Dihydroneopterin 3'-triphosphate. 7,8-Dihydroneopterin 3'-triphosphate + H2O <=> 2,5-Diamino-6-(5'-triphosphoryl-3',4'-trihydroxy-2'-oxopentyl)-amino-4-oxopyrimidine (R04639, EC 3.5.4.16). Catalysed by GTP cyclohydrolase IA: folE.
(5) 7,8-Dihydroneopterin 3'-triphosphate => Dihydroneopterin phosphate. 7,8-Dihydroneopterin 3'-triphosphate + H2O <=> Dihydroneopterin phosphate + Diphosphate (R04638, EC 3.6.1.67). Catalysed by dihydroneopterin triphosphate diphosphatase: ntpA (ETAE_1436).
(6) Dihydroneopterin phosphate => 7,8-Dihydroneopterin. Reaction R04621. No gene is listed for this step.
Alternative to steps 5-6: 7,8-Dihydroneopterin 3'-triphosphate => 7,8-Dihydroneopterin. 7,8-Dihydroneopterin 3'-triphosphate + 3 H2O <=> 7,8-Dihydroneopterin + 3 Orthophosphate (R04620, EC 3.1.3.1). Catalysed by alkaline phosphatase: phoA (ETAE_2887).
(7) 7,8-Dihydroneopterin => 6-(Hydroxymethyl)-7,8-dihydropterin. 7,8-Dihydroneopterin <=> Glycolaldehyde + 6-(Hydroxymethyl)-7,8-dihydropterin (R03504, EC 4.1.2.25). Catalysed by 7,8-dihydroneopterin aldolase/epimerase/oxygenase: folB (ETAE_0459).
(8) 6-(Hydroxymethyl)-7,8-dihydropterin => 6-Hydroxymethyl-7,8-dihydropterin diphosphate. ATP + 6-(Hydroxymethyl)-7,8-dihydropterin <=> AMP + 6-Hydroxymethyl-7,8-dihydropterin diphosphate (R03503, EC 2.7.6.3). Catalysed by 2-amino-4-hydroxy-6-hydroxymethyldihydropteridine diphosphokinase: folK (ETAE_0688).
(9) From the product of step 7: 6-(Hydroxymethyl)-7,8-dihydropterin => Dihydropteroate. 6-(Hydroxymethyl)-7,8-dihydropterin + 4-Aminobenzoate <=> Dihydropteroate + H2O (R03066, EC 2.5.1.15). Catalysed by dihydropteroate synthase: folP (ETAE_0400).
(10) From the product of step 8: 6-Hydroxymethyl-7,8-dihydropterin diphosphate => Dihydropteroate. 6-Hydroxymethyl-7,8-dihydropterin diphosphate + 4-Aminobenzoate <=> Diphosphate + Dihydropteroate (R03067, EC 2.5.1.15). Catalysed by dihydropteroate synthase: folP.
(11) Dihydropteroate => Dihydrofolate. ATP + Dihydropteroate + L-Glutamate <=> ADP + Orthophosphate + Dihydrofolate (R02237, EC 6.3.2.12, 6.3.2.17). Catalysed by dihydrofolate synthase / folylpolyglutamate synthase: folC (ETAE_2412).
(12) Dihydrofolate <=> Tetrahydrofolate. Tetrahydrofolate + NAD+ <=> Dihydrofolate + NADH + H+ (R00936, EC 1.5.1.3). Catalysed by dihydrofolate reductase: folA (ETAE_0597). Alternatively: Tetrahydrofolate + NADP+ <=> Dihydrofolate + NADPH + H+ (R00939, EC 1.5.1.3). Catalysed by dihydrofolate reductase: folA.

[Siroheme biosynthesis, glutamyl-tRNA => siroheme (module M00846, complete in this genome)]
(1) L-Glutamyl-tRNA(Glu) => (S)-4-Amino-5-oxopentanoate. Reaction R04109 (ETAE_1405), as in step 2 of module M00121.
(2) (S)-4-Amino-5-oxopentanoate => 5-Aminolevulinate. Reaction R02272 (ETAE_2778), as in step 3 of module M00121.
(3) 5-Aminolevulinate => Porphobilinogen. Reaction R00036 (hemB), as in step 4 of module M00121.
(4) Porphobilinogen => Hydroxymethylbilane. Reaction R00084 (hemC), as in step 5 of module M00121.
(5) Hydroxymethylbilane => Uroporphyrinogen III. Reaction R03165 (hemD), as in step 6 of module M00121.
(6) Uroporphyrinogen III => Precorrin 2. 2 S-Adenosyl-L-methionine + Uroporphyrinogen III <=> 2 S-Adenosyl-L-homocysteine + Precorrin 2 (R03194, EC 2.1.1.107). Catalysed by uroporphyrin-III C-methyltransferase / precorrin-2 dehydrogenase / sirohydrochlorin ferrochelatase: cysG (ETAE_3254); uroporphyrin-III C-methyltransferase: hemX (ETAE_0116).
(7) Precorrin 2 => Sirohydrochlorin. Precorrin 2 + NAD+ <=> Sirohydrochlorin + NADH + H+ (R03947, EC 1.3.1.76). Catalysed by uroporphyrin-III C-methyltransferase / precorrin-2 dehydrogenase / sirohydrochlorin ferrochelatase: cysG.
(8) Sirohydrochlorin => Siroheme. Siroheme + 2 H+ <=> Fe2+ + Sirohydrochlorin (R02864, EC 4.99.1.4). Catalysed by uroporphyrin-III C-methyltransferase / precorrin-2 dehydrogenase / sirohydrochlorin ferrochelatase: cysG.

[Ubiquinone biosynthesis, O2-independent, prokaryotes, chorismate (+ polyprenyl-PP) => ubiquinol (module M00989, complete in this genome)]
(1) Chorismate <=> 4-Hydroxybenzoate. Reaction R01302 (ubiC), as in step 1 of module M00117.
(2) 4-Hydroxybenzoate + all-trans-Polyprenyl diphosphate => 4-Hydroxy-3-polyprenylbenzoate. Reaction R05000 (ubiA), as in step 2 of module M00117.
(3) 4-Hydroxy-3-polyprenylbenzoate => 2-Polyprenylphenol. Reaction R04985 (ubiD, ETAE_2408), as in step 3 of module M00117.
(4) 2-Polyprenylphenol => 2-Polyprenyl-6-hydroxyphenol. 2-Polyprenylphenol + Prephenate + Acceptor <=> 2-Polyprenyl-6-hydroxyphenol + Phenylpyruvate + CO2 + Reduced acceptor (R13439, EC 1.97.1.15). Catalysed by 2-(all-trans-polyprenyl)phenol 6-hydroxylase (prephenate) UbiU: yhbU (ETAE_0416); 2-(all-trans-polyprenyl)phenol 6-hydroxylase (prephenate) UbiV: ETAE_0415.
(5) 2-Polyprenyl-6-hydroxyphenol => 2-Polyprenyl-6-methoxyphenol. Reaction R08769 (ubiG), as in step 5 of module M00117.
(6) 2-Polyprenyl-6-methoxyphenol => 2-Methoxy-6-all-trans-polyprenyl-1,4-benzoquinol. 2-Polyprenyl-6-methoxyphenol + Prephenate + Acceptor <=> 2-Methoxy-6-all-trans-polyprenyl-1,4-benzoquinol + Phenylpyruvate + CO2 + Reduced acceptor (R13440, EC 1.97.1.15). Catalysed by 2-(all-trans-polyprenyl)phenol 6-hydroxylase (prephenate) UbiU: yhbU; 2-(all-trans-polyprenyl)phenol 6-hydroxylase (prephenate) UbiV: ETAE_0415.
(7) 2-Methoxy-6-all-trans-polyprenyl-1,4-benzoquinol => 5-Methoxy-2-methyl-3-(all-trans-polyprenyl)benzene-1,4-diol. Reaction R09737 (ubiE), as in step 7 of module M00117.
(8) 5-Methoxy-2-methyl-3-(all-trans-polyprenyl)benzene-1,4-diol => 3-Demethylubiquinol. 5-Methoxy-2-methyl-3-(all-trans-polyprenyl)benzene-1,4-diol + Prephenate + Acceptor <=> 3-Demethylubiquinol + Phenylpyruvate + CO2 + Reduced acceptor (R13441, EC 1.97.1.15). Catalysed by 2-(all-trans-polyprenyl)phenol 6-hydroxylase (prephenate) UbiU: yhbU; 2-(all-trans-polyprenyl)phenol 6-hydroxylase (prephenate) UbiV: ETAE_0415.
(9) 3-Demethylubiquinol => Ubiquinol. Reaction R12657 (ubiG), as in step 9 of module M00117.

[Pyridoxal phosphate biosynthesis, erythrose-4P => pyridoxal-P (module M00124, complete in this genome)]
(1) D-Erythrose 4-phosphate <=> 4-Phospho-D-erythronate. D-Erythrose 4-phosphate + NAD+ + H2O <=> 4-Phospho-D-erythronate + NADH + H+ (R01825, EC 1.2.1.72). Catalysed by D-erythrose 4-phosphate dehydrogenase: epd (ETAE_2958).
(2) 4-Phospho-D-erythronate <=> 2-Oxo-3-hydroxy-4-phosphobutanoate. 4-Phospho-D-erythronate + NAD+ <=> 2-Oxo-3-hydroxy-4-phosphobutanoate + NADH + H+ (R04210, EC 1.1.1.290). Catalysed by erythronate-4-phosphate dehydrogenase: ETAE_2417.
(3) 2-Oxo-3-hydroxy-4-phosphobutanoate <=> O-Phospho-4-hydroxy-L-threonine. O-Phospho-4-hydroxy-L-threonine + 2-Oxoglutarate <=> 2-Oxo-3-hydroxy-4-phosphobutanoate + L-Glutamate (R05085, EC 2.6.1.52). Catalysed by phosphoserine aminotransferase: serC (ETAE_2178).
(4) O-Phospho-4-hydroxy-L-threonine => 2-Amino-3-oxo-4-phosphonooxybutyrate. O-Phospho-4-hydroxy-L-threonine + NAD+ <=> 2-Amino-3-oxo-4-phosphonooxybutyrate + NADH + H+ (R05681, EC 1.1.1.262). Catalysed by 4-hydroxythreonine-4-phosphate dehydrogenase: pdxA (ETAE_0601).
(5) 2-Amino-3-oxo-4-phosphonooxybutyrate => 3-Amino-2-oxopropyl phosphate. 2-Amino-3-oxo-4-phosphonooxybutyrate <=> 3-Amino-2-oxopropyl phosphate + CO2 (R07406, EC 1.1.1.262). Catalysed by 4-hydroxythreonine-4-phosphate dehydrogenase: pdxA.
(6) 3-Amino-2-oxopropyl phosphate => Pyridoxine phosphate. 3-Amino-2-oxopropyl phosphate + 1-Deoxy-D-xylulose 5-phosphate <=> Pyridoxine phosphate + Orthophosphate + 2 H2O (R05838, EC 2.6.99.2). Catalysed by pyridoxine 5-phosphate synthase: pdxJ (ETAE_2719).
(7) Pyridoxine phosphate => Pyridoxal phosphate. Pyridoxine phosphate + Oxygen <=> Hydrogen peroxide + Pyridoxal phosphate (R00278, EC 1.4.3.5). Catalysed by pyridoxamine 5'-phosphate oxidase: pdxH (ETAE_1689).

[De novo pyrimidine biosynthesis, glutamine (+ PRPP) => UMP (module M00051, complete in this genome)]
(1) L-Glutamine => Carbamoyl phosphate. 2 ATP + L-Glutamine + HCO3- + H2O <=> 2 ADP + Orthophosphate + L-Glutamate + Carbamoyl phosphate (R00575, EC 6.3.5.5). Catalysed by carbamoyl-phosphate synthase large subunit: carB (ETAE_0594); carbamoyl-phosphate synthase small subunit: carA (ETAE_0593).
(2) Carbamoyl phosphate => N-Carbamoyl-L-aspartate. Carbamoyl phosphate + L-Aspartate <=> Orthophosphate + N-Carbamoyl-L-aspartate (R01397, EC 2.1.3.2). Catalysed by aspartate carbamoyltransferase catalytic subunit: pyrB (ETAE_3125); aspartate carbamoyltransferase regulatory subunit: pyrI (ETAE_3124).
(3) N-Carbamoyl-L-aspartate => (S)-Dihydroorotate. (S)-Dihydroorotate + H2O <=> N-Carbamoyl-L-aspartate (R01993, EC 3.5.2.3). Catalysed by dihydroorotase: ETAE_2111.
(4) (S)-Dihydroorotate => Orotate. (S)-Dihydroorotate + Quinone <=> Orotate + Hydroquinone (R01868, EC 1.3.5.2). Catalysed by dihydroorotate dehydrogenase: pyrD (ETAE_1248).
(5) Orotate + 5-Phospho-alpha-D-ribose 1-diphosphate => Orotidine 5'-phosphate. Orotidine 5'-phosphate + Diphosphate <=> Orotate + 5-Phospho-alpha-D-ribose 1-diphosphate (R01870, EC 2.4.2.10). Catalysed by orotate phosphoribosyltransferase: pyrE (ETAE_0062).
(6) Orotidine 5'-phosphate => UMP. Orotidine 5'-phosphate <=> UMP + CO2 (R00965, EC 4.1.1.23). Catalysed by orotidine-5'-phosphate decarboxylase: pyrF (ETAE_2082).

[Pyrimidine ribonucleotide biosynthesis, UMP => UDP/UTP,CDP/CTP (module M00052, complete in this genome)]
(1) UMP <=> UDP. ATP + UMP <=> ADP + UDP (R00158, EC 2.7.4.22). Catalysed by uridylate kinase: pyrH (ETAE_0739).
(2) UDP <=> UTP. ATP + UDP <=> ADP + UTP (R00156, EC 2.7.4.6). Catalysed by nucleoside-diphosphate kinase: ndk (ETAE_2806).
(3) UTP => CTP. ATP + UTP + Ammonia <=> ADP + Orthophosphate + CTP (R00571, EC 6.3.4.2). Catalysed by CTP synthase: pyrG (ETAE_2712). Alternatively: ATP + UTP + L-Glutamine + H2O <=> ADP + Orthophosphate + CTP + L-Glutamate (R00573, EC 6.3.4.2). Catalysed by CTP synthase: pyrG.
(4) CTP <=> CDP. ATP + CDP <=> ADP + CTP (R00570, EC 2.7.4.6). Catalysed by nucleoside-diphosphate kinase: ndk.

[Pantothenate biosynthesis, valine/L-aspartate => pantothenate (module M00119, complete in this genome)]
(1) L-Valine <=> 3-Methyl-2-oxobutanoic acid. L-Valine + 2-Oxoglutarate <=> 3-Methyl-2-oxobutanoic acid + L-Glutamate (R01214, EC 2.6.1.42). Catalysed by branched-chain amino acid aminotransferase: ilvE (ETAE_0090).
(2) 3-Methyl-2-oxobutanoic acid => 2-Dehydropantoate. 5,10-Methylenetetrahydrofolate + 3-Methyl-2-oxobutanoic acid + H2O <=> Tetrahydrofolate + 2-Dehydropantoate (R01226, EC 2.1.2.11). Catalysed by 3-methyl-2-oxobutanoate hydroxymethyltransferase: panB (ETAE_0687).
(3) 2-Dehydropantoate => (R)-Pantoate. (R)-Pantoate + NADP+ <=> 2-Dehydropantoate + NADPH + H+ (R02472, EC 1.1.1.169). Catalysed by 2-dehydropantoate 2-reductase: apbA (ETAE_0984).
(4) New starting compound: L-Aspartate => beta-Alanine. L-Aspartate <=> beta-Alanine + CO2 (R00489, EC 4.1.1.11). Catalysed by aspartate 1-decarboxylase: panD (ETAE_0685).
(5) (R)-Pantoate + beta-Alanine => Pantothenate. ATP + (R)-Pantoate + beta-Alanine <=> AMP + Diphosphate + Pantothenate (R02473, EC 6.3.2.1). Catalysed by pantoate--beta-alanine ligase: panC (ETAE_0686).

[Coenzyme A biosynthesis, pantothenate => CoA (module M00120, complete in this genome)]
(1) Pantothenate => D-4'-Phosphopantothenate. ATP + Pantothenate <=> ADP + D-4'-Phosphopantothenate (R03018, EC 2.7.1.33). Catalysed by type I pantothenate kinase: coaA (ETAE_0167).
(2) D-4'-Phosphopantothenate => (R)-4'-Phosphopantothenoyl-L-cysteine. CTP + D-4'-Phosphopantothenate + L-Cysteine <=> CMP + Diphosphate + (R)-4'-Phosphopantothenoyl-L-cysteine (R04231, EC 6.3.2.5). Catalysed by phosphopantothenoylcysteine decarboxylase / phosphopantothenate---cysteine ligase: dfp (ETAE_0065).
